SRR9205751.asm1 (Gibbons-Lab/2021_microbiome_course_data): Lipids
Organism: an organism or community that the file does not name
7 reactions and 8 genes.
The model file names no subsystems; reactions are grouped by the subsystem or pathway that their identifiers have in BiGG, VMH, KEGG or MetaCyc, so a group may be only a fragment of its pathway.

- Decanoyl CoA + NAD+ <-> Trans-Dec-2-enoyl-CoA + H+ + NADH in the cytosol. Acyl CoA dehydrogenase  decanoyl CoA (EC 1.3.99.3), encoded by k141_101_24.
- Dodecanoyl CoA n C120CoA + NAD+ <-> H+ + NADH + Trans Dodec 2 enoyl CoA in the cytosol. Acyl CoA dehydrogenase  dodecanoyl CoA, encoded by k141_101_24.
- (S)-3-Hydroxydodecanoyl-CoA <-> H2O + Trans Dodec 2 enoyl CoA in the cytosol. 3 hydroxyacyl CoA dehydratase  3 hydroxydodecanoyl CoA (EC 4.2.1.17, 4.2.1.74), encoded by k141_60_39.
- NAD+ + Palmitoyl-CoA (n-C16:0CoA) <-> H+ + Trans-Hexadec-2-enoyl-CoA + NADH in the cytosol. Acyl-CoA dehydrogenase (hexadecanoyl-CoA), encoded by k141_101_24.
- Acetoacetyl-CoA + H+ + NADH <-> S 3 Hydroxybutyryl CoA + NAD+ in the cytosol. 3 hydroxyacyl CoA dehydrogenase  acetoacetyl CoA (EC 1.1.1.35), no gene assigned.
- S 3 Hydroxybutyryl CoA <-> Crotonoyl-CoA + H2O in the cytosol. 3 hydroxyacyl CoA dehydratase  3 hydroxybutanoyl CoA (EC 4.2.1.150, 4.2.1.17, 4.2.1.55), encoded by k141_60_39.
- Acetyl-CoA + 17 H+ + 6 Malonyl CoA + 12 NADPH -> 6 CO2 + 7 CoA + 5 H2O + 12 NADP+ + Tetradecanoate (n-C14:0) in the cytosol. B-ketoacyl synthetase (n-C14:0) (EC 2.3.1.41), encoded by (k141_100_224 and k141_103_149 and k141_110_10 and k141_38_295) or (k141_103_149 and k141_110_10 and k141_38_295 and k141_66_326 and k141_69_68).

Genes: k141_101_24, k141_60_39, k141_100_224, k141_103_149, k141_110_10, k141_38_295, k141_66_326, k141_69_68